Path2Models BMID000000141869: Tropane, piperidine and pyridine alkaloid biosynthesis
Organism: Desulfurococcus mucosus (strain ATCC 35584 / DSM 2162 / JCM 9187 / O7/1)
2 reactions and 1 gene.
The model assigns no subsystems; reactions are grouped by the KEGG pathway of their KEGG reaction, so a group may be only a fragment of its pathway. Arrows are two-way because the pipeline did not curate directions.

reaction | equation | compartment | EC | gene rule | PMID
MNXR32168_i: L-Phenylalanine:2-oxoglutarate aminotransferase | 2-oxoglutarate + L-phenylalanine ⇌ keto-phenylpyruvate + L-glutamate | intracellular | 2.6.1.1, 2.6.1.24, 2.6.1.42, 2.6.1.5, 2.6.1.57, 2.6.1.58, 2.6.1.60, 2.6.1.7, 2.6.1.9 | DESMU_RS03680 | -
MNXR8072_i: L-phenylalanine:pyruvate aminotransferase | pyruvate + L-phenylalanine ⇌ keto-phenylpyruvate + L-alanine zwitterion | intracellular | 2.6.1.58 | DESMU_RS03680 | -